Transport in Escherichia coli str. K-12 substr. MG1655
Subsystem of e_coli_core_splt_prpd (antoniofranky/COCOA.jl), a genome-scale metabolic model of Escherichia coli str. K-12 substr. MG1655. It holds 23 reactions and 47 genes.
The model file names no subsystems; reactions are grouped by the subsystem or pathway that their identifiers have in BiGG, VMH, KEGG or MetaCyc, so a group may be only a fragment of its pathway.

1. Ammonia reversible transport: substrate binding step 1 (NH4t_S1)
   Enzyme: G_s0001 [cytosol] + Ammonium [extracellular space] <=> Intermediate: ENZ_G_s0001 with M_nh4_e [cytosol]
   Genes: amtB [b0451] (can also be spontaneous)

2. CO2 transporter via diffusion: substrate binding step 1 (CO2t_S1)
   Enzyme: G_s0001 [cytosol] + CO2 [extracellular space] <=> Intermediate: ENZ_G_s0001 with M_co2_e [cytosol]
   Genes: none (spontaneous)

3. NADH dehydrogenase (ubiquinone-8 & 3 protons): product release step 1 (NADH16_P1)
   Intermediate: ENZ_G_b2276_G_b2277_G_b2278_G_b2279_G_b2280_G_b2281_G_b2282_G_b2283_G_b2284_G_b2285_G_b2286_G_b2287_G_b2288 with M_h_e, M_nad_c, M_q8h2_c [cytosol] <=> Intermediate: ENZ_G_b2276_G_b2277_G_b2278_G_b2279_G_b2280_G_b2281_G_b2282_G_b2283_G_b2284_G_b2285_G_b2286_G_b2287_G_b2288 with M_nad_c, M_q8h2_c [cytosol] + 3 H+ [extracellular space]
   Genes: nuoN [b2276] and nuoM [b2277] and nuoL [b2278] and nuoK [b2279] and nuoJ [b2280] and nuoI [b2281] and nuoH [b2282] and nuoG [b2283] and nuoF [b2284] and nuoE [b2285] and nuoC [b2286] and nuoB [b2287] and nuoA [b2288]

4. ATP synthase (four protons for one ATP): substrate binding step 2 (ATPS4r_S2)
   Intermediate: ENZ_G_b3731_G_b3732_G_b3733_G_b3734_G_b3735_G_b3736_G_b3737_G_b3738_G_b3739 with M_adp_c [cytosol] + 4 H+ [extracellular space] <=> Intermediate: ENZ_G_b3731_G_b3732_G_b3733_G_b3734_G_b3735_G_b3736_G_b3737_G_b3738_G_b3739 with M_adp_c, M_h_e [cytosol]
   Genes: (atpC [b3731] and atpD [b3732] and atpG [b3733] and atpA [b3734] and atpH [b3735] and atpF [b3736] and atpE [b3737] and atpB [b3738]) or (atpC [b3731] and atpD [b3732] and atpG [b3733] and atpA [b3734] and atpH [b3735] and atpF [b3736] and atpE [b3737] and atpB [b3738] and atpI [b3739])

5. 2 oxoglutarate reversible transport via symport: substrate binding step 1 (AKGt2r_S1)
   Enzyme: G_b2587 [cytosol] + H+ [extracellular space] <=> Intermediate: ENZ_G_b2587 with M_h_e [cytosol]
   Genes: kgtP [b2587]

6. 2 oxoglutarate reversible transport via symport: substrate binding step 2 (AKGt2r_S2)
   Intermediate: ENZ_G_b2587 with M_h_e [cytosol] + 2-Oxoglutarate [extracellular space] <=> Intermediate: ENZ_G_b2587 with M_akg_e, M_h_e [cytosol]
   Genes: kgtP [b2587]

7. D lactate transport via proton symport: substrate binding step 1 (D_LACt2_S1)
   Enzyme: G_b3603 [cytosol] + H+ [extracellular space] <=> Intermediate: ENZ_G_b3603 with M_h_e [cytosol]
   Genes: glcA [b2975] or lldP [b3603]

8. D lactate transport via proton symport: substrate binding step 2 (D_LACt2_S2)
   Intermediate: ENZ_G_b3603 with M_h_e [cytosol] + D-Lactate [extracellular space] <=> Intermediate: ENZ_G_b3603 with M_h_e, M_lac__D_e [cytosol]
   Genes: glcA [b2975] or lldP [b3603]

9. Succinate transport via proton symport (2 H): substrate binding step 1 (SUCCt2_2_S1)
   Enzyme: G_b3528 [cytosol] + Succinate [extracellular space] <=> Intermediate: ENZ_G_b3528 with M_succ_e [cytosol]
   Genes: dctA [b3528]

10. Succinate transport via proton symport (2 H): substrate binding step 2 (SUCCt2_2_S2)
   Intermediate: ENZ_G_b3528 with M_succ_e [cytosol] + 2 H+ [extracellular space] <=> Intermediate: ENZ_G_b3528 with M_h_e, M_succ_e [cytosol]
   Genes: dctA [b3528]

11. Formate transport in via proton symport: substrate binding step 1 (FORt2_S1)
   Enzyme: G_b2492 [cytosol] + H+ [extracellular space] <=> Intermediate: ENZ_G_b2492 with M_h_e [cytosol]
   Genes: focA [b0904] or focB [b2492]

12. Formate transport in via proton symport: substrate binding step 2 (FORt2_S2)
   Intermediate: ENZ_G_b2492 with M_h_e [cytosol] + Formate [extracellular space] <=> Intermediate: ENZ_G_b2492 with M_for_e, M_h_e [cytosol]
   Genes: focA [b0904] or focB [b2492]

13. Acetaldehyde reversible transport: substrate binding step 1 (ACALDt_S1)
   Enzyme: G_s0001 [cytosol] + Acetaldehyde [extracellular space] <=> Intermediate: ENZ_G_s0001 with M_acald_e [cytosol]
   Genes: none (spontaneous)

14. Formate transport via diffusion: substrate binding step 1 (FORt_S1)
   Enzyme: G_b2492 [cytosol] + Formate [extracellular space] <=> Intermediate: ENZ_G_b2492 with M_for_e [cytosol]
   Genes: focA [b0904] or focB [b2492]

15. Cytochrome oxidase bd (ubiquinol-8: 2 protons): product release step 1 (CYTBD_P1)
   Intermediate: ENZ_G_b0978_G_b0979 with M_h2o_c, M_h_e, M_q8_c [cytosol] <=> Intermediate: ENZ_G_b0978_G_b0979 with M_h2o_c, M_q8_c [cytosol] + 2 H+ [extracellular space]
   Genes: (cydA [b0733] and cydB [b0734]) or (appC [b0978] and appB [b0979])

16. L glutamate transport via proton symport  reversible: substrate binding step 1 (GLUt2r_S1)
   Enzyme: G_b4077 [cytosol] + H+ [extracellular space] <=> Intermediate: ENZ_G_b4077 with M_h_e [cytosol]
   Genes: gltP [b4077]

17. L glutamate transport via proton symport  reversible: substrate binding step 2 (GLUt2r_S2)
   Intermediate: ENZ_G_b4077 with M_h_e [cytosol] + L-Glutamate [extracellular space] <=> Intermediate: ENZ_G_b4077 with M_glu__L_e, M_h_e [cytosol]
   Genes: gltP [b4077]

18. H2O transport via diffusion: substrate binding step 1 (H2Ot_S1)
   Enzyme: G_s0001 [cytosol] + H2O [extracellular space] <=> Intermediate: ENZ_G_s0001 with M_h2o_e [cytosol]
   Genes: aqpZ [b0875] (can also be spontaneous)

19. Phosphate reversible transport via symport: substrate binding step 1 (PIt2r_S1)
   Enzyme: G_b3493 [cytosol] + H+ [extracellular space] <=> Intermediate: ENZ_G_b3493 with M_h_e [cytosol]
   Genes: pitB [b2987] or pitA [b3493]

20. Phosphate reversible transport via symport: substrate binding step 2 (PIt2r_S2)
   Intermediate: ENZ_G_b3493 with M_h_e [cytosol] + Phosphate [extracellular space] <=> Intermediate: ENZ_G_b3493 with M_h_e, M_pi_e [cytosol]
   Genes: pitB [b2987] or pitA [b3493]

21. O2 transport  diffusion : substrate binding step 1 (O2t_S1)
   Enzyme: G_s0001 [cytosol] + O2 [extracellular space] <=> Intermediate: ENZ_G_s0001 with M_o2_e [cytosol]
   Genes: none (spontaneous)

22. D-glucose transport via PEP:Pyr PTS: substrate binding step 1 (GLCpts_S1)
   Enzyme: G_b1817 & G_b1818 & G_b1819 & G_b2415 & G_b2416 [cytosol] + D-Glucose [extracellular space] <=> Intermediate: ENZ_G_b1817_G_b1818_G_b1819_G_b2415_G_b2416 with M_glc__D_e [cytosol]
   Genes: (ptsG [b1101] and ptsH [b2415] and ptsI [b2416] and crr [b2417]) or (malX [b1621] and ptsH [b2415] and ptsI [b2416] and crr [b2417]) or (manX [b1817] and manY [b1818] and manZ [b1819] and ptsH [b2415] and ptsI [b2416])

23. NAD(P) transhydrogenase: substrate binding step 2 (THD2_S2)
   Intermediate: ENZ_G_b1602_G_b1603 with M_nadp_c [cytosol] + 2 H+ [extracellular space] <=> Intermediate: ENZ_G_b1602_G_b1603 with M_h_e, M_nadp_c [cytosol]
   Genes: pntB [b1602] and pntA [b1603]

Genes: amtB, gltP, glcA, lldP, nuoN, nuoM, nuoL, nuoK, nuoJ, nuoI, nuoH, nuoG, nuoF, nuoE, nuoC, nuoB, nuoA, atpC, atpD, atpG, atpA, atpH, atpF, atpE, atpB, atpI, kgtP, dctA, focA, focB, cydA, cydB, appC, appB, aqpZ, pitB, pitA, ptsG, ptsH, ptsI, crr, malX, manX, manY, manZ, pntB, pntA